Alkane metabolism in Yarrowia lipolytica
Subsystem of v4.1.2 (Halion1/dFBA-Y.lipo), a genome-scale metabolic model of Yarrowia lipolytica. It holds 12 reactions and 13 genes.

- H+ + NADPH + oxygen + decane → H2O + NADP(+) + decanol in the cytoplasm. alkane oxidase (C10), encoded by YALI0E25982g or YALI0B13816g. Manual curation from iYali4
- H2O + 2 NAD + decanol ⇌ 2 H+ + 2 NADH + decanal in the cytoplasm. long-chain alcohol dehydrogenase (C10), encoded by YALI0F09603g or YALI0D25630g or YALI0E07787g or YALI0A16379g or YALI0E15818g or YALI0D02167g or YALI0A15147g or YALI0E07766g. Manual curation from iYali4
- H2O + NAD + decanal → 2 H+ + NADH + decanoate in the cytoplasm. long-chain aldehyde dehydrogenase (C10) (EC 1.2.1.48), encoded by YALI0F09603g or YALI0D25630g or YALI0E07787g or YALI0A16379g or YALI0E15818g or YALI0D02167g or YALI0A15147g or YALI0E07766g. Manual curation from iYali4
- H2O + NAD + decanal → 2 H+ + NADH + decanoate in the cytoplasm. long-chain aldehyde dehydrogenase (C16) (EC 1.2.1.48), encoded by YALI0F09603g or YALI0D25630g or YALI0E07787g or YALI0A16379g or YALI0E15818g or YALI0D02167g or YALI0A15147g or YALI0E07766g. Manual curation from iYali4
- oxygen + decanol → hydrogen peroxide + decanal in the cytoplasm. long-chain alcohol oxidase (C10) (EC 1.1.3.20), encoded by YALI0B14014g. Manual curation from iYali4
- H+ + NADPH + oxygen + dodecane → H2O + NADP(+) + dodecanol in the cytoplasm. alkane oxidase (C12), encoded by YALI0B01848g or YALI0B13816g. Manual curation from iYali4
- H2O + 2 NAD + dodecanol ⇌ 2 H+ + 2 NADH + dodecanal in the cytoplasm. long-chain alcohol dehydrogenase (C12), encoded by YALI0F09603g or YALI0D25630g or YALI0E07787g or YALI0A16379g or YALI0E15818g or YALI0D02167g or YALI0A15147g or YALI0E07766g. Manual curation from iYali4
- H2O + NAD + dodecanal → 2 H+ + NADH + decanoate in the cytoplasm. long-chain aldehyde dehydrogenase (C12) (EC 1.2.1.48), encoded by YALI0F09603g or YALI0D25630g or YALI0E07787g or YALI0A16379g or YALI0E15818g or YALI0D02167g or YALI0A15147g or YALI0E07766g. Manual curation from iYali4
- oxygen + dodecanol → hydrogen peroxide + dodecanal in the cytoplasm. long-chain alcohol oxidase (C12) (EC 1.1.3.20), encoded by YALI0B14014g. Manual curation from iYali4
- H+ + NADPH + oxygen + hexadecane → H2O + NADP(+) + hexadecanol in the cytoplasm. alkane oxidase (C16), encoded by YALI0B01848g or YALI0B13816g or YALI0F01320g. Manual curation from iYali4
- H2O + 2 NAD + hexadecanol ⇌ 2 H+ + 2 NADH + hexadecanal in the cytoplasm. long-chain alcohol dehydrogenase (C16), encoded by YALI0F09603g or YALI0D25630g or YALI0E07787g or YALI0A16379g or YALI0E15818g or YALI0D02167g or YALI0A15147g or YALI0E07766g. Manual curation from iYali4
- oxygen + hexadecanol → hydrogen peroxide + hexadecanal in the cytoplasm. long-chain alcohol oxidase (C16) (EC 1.1.3.20), encoded by YALI0B14014g. Manual curation from iYali4

Genes: YALI0E25982g, YALI0B13816g, YALI0F09603g, YALI0D25630g, YALI0E07787g, YALI0A16379g, YALI0E15818g, YALI0D02167g, YALI0A15147g, YALI0E07766g, YALI0B01848g, YALI0F01320g, YALI0B14014g